# Bacterial secretion system - Zymomonas mobilis subsp. pomaceae ATCC 29192
KEGG pathway zmp03070
Organism: Zymomonas mobilis subsp. pomaceae ATCC 29192 (Prokaryotes > Bacteria > Alphaproteobacteria > Zymomonas)
The steps and any description are KEGG's general ones. This genome's genes are matched to them by orthology.
Class: Environmental Information Processing > Membrane transport

Genes:
* Zymop_1225: protein-export membrane protein SecD [K03072]
* Zymop_1226: protein-export membrane protein SecF [K03074]
* Zymop_0516: preprotein translocase, SecE subunit [K03073]
* Zymop_0752: preprotein translocase, SecG subunit [K03075]
* Zymop_0679: preprotein translocase, SecY subunit [K03076]
* Zymop_1224: preprotein translocase, YajC subunit [K03210]
* Zymop_1484: membrane protein insertase, YidC/Oxa1 family [K03217]
* Zymop_0344: preprotein translocase, SecA subunit [K03070; EC 7.4.2.8]
* Zymop_0216: signal recognition particle-docking protein FtsY [K03110]
* Zymop_1477: protein-export protein SecB [K03071]
* Zymop_0213: signal recognition particle protein [K03106; EC 3.6.5.4]
* Zymop_0087: twin-arginine translocation protein, TatA/E family subunit [K03116]
* Zymop_0088: twin-arginine translocation protein, TatB subunit [K03117]
* Zymop_0089: Sec-independent protein translocase, TatC subunit [K03118]
